AGORA2 Lactobacillus paracasei subsp paracasei Lpp122: Tyrosine metabolism
Organism: Lactobacillus paracasei subsp paracasei Lpp122
4 reactions and 16 genes.
Reactions are grouped by the subsystem they have in other AGORA2 strains.

reaction | equation | compartment | EC | gene rule | PMID
34DHOXPEGOX: 3, 4-Dihydroxyphenylethyleneglycol:NAD+ Oxidoreductase | 3,4-Dihydroxymandelaldehyde + H+ + NADH <=> 3,4-Dihydroxyphenylethyleneglycol + NAD+ | cytoplasm | 1.1.1.1 | LPP122_RS04375 or LPP122_RS08720 | -
PTPT: ATP:[protein]-L-tyrosine O-phosphotransferase (receptor-type) | ATP + H+ + Protein tyrosine <=> Protein Tyrosine Phosphate + ADP | cytoplasm | - | WP_032775018.1 or WP_032776022.1 or WP_032775417.1 or LPP122_RS11765 | -
TYRTA: Tyrosine Transaminase | 2-Oxoglutarate + L-tyrosine <=> 3-(4-hydroxyphenyl)pyruvate + L-glutamate | cytoplasm | 2.6.1.1, 2.6.1.5, 2.6.1.57, 2.6.1.9 | 1256218.3.1193_21.peg or 1256218.3.2365_18.peg or 1256218.3.250_20.peg or 1256218.3.260_17_20.peg or 1256218.3.260_17_20.peg or 1256218.3.2705_18.peg or 1256218.3.389_21.peg | -
34HPPORdc: 4-Hydroxyphenylpyruvate:oxygen oxidoreductase (decarboxylating) | 2 3-(4-hydroxyphenyl)pyruvate + O2 => 2 4-hydroxyphenylacetate + 2 CO2 | cytoplasm | - | WP_003660565.1 or LPP122_RS06675 or LPP122_RS07140 or WP_003661976.1 | -

Genes: LPP122_RS04375, LPP122_RS08720, WP_003660565.1, LPP122_RS06675, LPP122_RS07140, WP_003661976.1, WP_032775018.1, WP_032776022.1, WP_032775417.1, LPP122_RS11765, 1256218.3.1193_21.peg, 1256218.3.2365_18.peg, 1256218.3.250_20.peg, 1256218.3.260_17_20.peg, 1256218.3.2705_18.peg, 1256218.3.389_21.peg